One subsystem of AGORA2 Bacillus cereus ATCC 4342, a genome-scale metabolic model of Bacillus cereus ATCC 4342, version 2.01: 19 reactions and 51 genes.

- alpha-Amino acid + Water + Nicotinamide adenine dinucleotide phosphate <-> 2-Oxocarboxylate + Nicotinamide adenine dinucleotide phosphate - reduced + Ammonium in the cytosol. alpha-amino acid:NADP+ oxidoreductase (deaminating), encoded by BF35_RS20350 or WP_001162675.1.
- Water + L-2-Amino acid + Nicotinamide adenine dinucleotide <-> 2-Oxocarboxylate + Nicotinamide adenine dinucleotide - reduced + Ammonium in the cytosol. L-amino-aicd:NAD+ oxidoreductase (deaminating), encoded by WP_001162675.1 or BF35_RS20350.
- 2-Oxocarboxylate + proton <-> Aldehyde + Carbon dioxide in the cytosol. 2-Oxo-acid carboxy-lyase, encoded by BF35_RS01690.
- Primary alcohol + Nicotinamide adenine dinucleotide <-> Aldehyde + proton + Nicotinamide adenine dinucleotide - reduced in the cytosol. primary_alcohol:NAD+ oxidoreductase, encoded by WP_000645259.1 or BF35_RS02725 or WP_001158494.1 or BF35_RS09625 or BF35_RS00565 or WP_000644539.1 or BF35_RS19165 or WP_000546080.1.
- D-Amino acid + proton + Pyruvate <-> 2-Oxocarboxylate + D-alanine in the cytosol. D-Amino acid:pyruvate aminotransferase, encoded by WP_000312952.1 or WP_000648367.1.
- ADP + beta-L-Aldose 1-phosphate <-> ADP-aldose + hydrogenphosphate in the cytosol. ADP:alpha-D-aldose-1-phosphate adenylyltransferase, encoded by WP_000107513.1.
- Amide + Water <-> R total + Ammonium in the cytosol. Amide hydrolase, encoded by (BF35_RS02580 or BF35_RS11255 or WP_000436682.1 or WP_001071207.1) or (BF35_RS22390 or WP_000337573.1 or WP_000285207.1 or BF35_RS01960) or (WP_000346247.1 or WP_000768705.1 or BF35_RS25970 or WP_000844653.1 or BF35_RS27445 or BF35_RS24680).
- 2,3-bisphosphonato-D-glycerate(5-) + ATP + proton <-> ADP + Cyclic 2,3-bisphospho-D-glycerate + hydrogenphosphate in the cytosol. cyclic 2,3-diphosphoglycerate synthase, encoded by BF35_RS13170 or WP_000488386.1.
- 2-Deoxyribonucleoside triphosphate + Water + Oxidized thioredoxin <-> Ribonucleoside triphosphate + Reduced thioredoxin in the cytosol. 2-Deoxyribonucleoside triphosphate:oxydized-thioredoxin 2-oxidoreductase, encoded by WP_000941748.1.
- L-arginine + Glyceraldehyde 3-phosphate <-> proton + L-N2-(2-Carboxyethyl)arginine + hydrogenphosphate in the cytosol. D-Glyceraldehyde 3-phosphate phosphatase, encoded by BF35_RS14730 or WP_000413264.1 or BF35_RS14495 or WP_000411264.1.
- Carbon dioxide + Water <-> proton + Bicarbonate in the cytosol. Carboxylic Acid Dissociation (EC 4.2.1.1), encoded by WP_000838159.1 or BF35_RS25355 or BF35_RS17015.
- Peptidylproline-(Omega=0) <-> Peptidylproline-(Omega=180) in the cytosol. Peptidylproline Cis-Trans-Isomerase (EC 5.2.1.8), encoded by WP_000710081.1 or WP_001214200.1.
- 2-Hydroxymethylnaphthalene + Nicotinamide adenine dinucleotide <-> 2-Naphthaldehyde + proton + Nicotinamide adenine dinucleotide - reduced in the cytosol. alcohol:NAD+ oxidoreductase, encoded by WP_000645259.1 or BF35_RS02725 or WP_001158494.1 or WP_000546080.1 or BF35_RS19165 or BF35_RS09625 or WP_000644539.1 or BF35_RS00565.
- 1-Hydroxymethylnaphthalene + Nicotinamide adenine dinucleotide <-> 1-Naphthaldehyde + proton + Nicotinamide adenine dinucleotide - reduced in the cytosol. alcohol:NAD+ oxidoreductase, encoded by WP_000644539.1 or BF35_RS00565 or BF35_RS09625 or WP_000546080.1 or BF35_RS19165 or BF35_RS02725 or WP_001158494.1 or WP_000645259.1.
- [Acetyl-CoA carboxylase] phosphate + Water <-> [Acetyl-CoA carboxylase] + proton + hydrogenphosphate in the cytosol. [Acetyl-CoA carboxylase] phosphate phosphohydrolase, encoded by WP_000832354.1 or WP_000531491.1.
- Hydrogen peroxide + methanol -> formaldehyde + 2 Water in the cytosol. Peroxidase (Multiple Substrates) (EC 1.11.1.21, 1.11.1.6, 1.11.1.7), encoded by BF35_RS09265 or BF35_RS26095 or BF35_RS07900 or WP_000500344.1 or WP_033692776.1 or WP_001069154.1.
- Secondary alcohol + Nicotinamide adenine dinucleotide <-> proton + Ketone + Nicotinamide adenine dinucleotide - reduced in the cytosol. Secondary_alcohol:NAD+ oxidoreductase, encoded by BF35_RS19165 or WP_000546080.1 or BF35_RS09625 or BF35_RS00565 or WP_000644539.1 or WP_000645259.1 or WP_001158494.1 or BF35_RS02725.
- D-tagatofuranose 6-phosphate(2-) + CTP <-> D-tagatofuranose 1,6-bisphosphate(4-) + CDP + proton in the cytosol. CTP:D-Tagatose 6-Phosphate 1-Phosphotransferase, encoded by BF35_RS13615 or WP_000148224.1 or BF35_RS13620.
- D-tagatofuranose 6-phosphate(2-) + ITP(3-) <-> D-tagatofuranose 1,6-bisphosphate(4-) + proton + IDP(3-) in the cytosol. ITP:D-Tagatose 6-Phosphate 1-Phosphotransferase, encoded by WP_000148224.1 or BF35_RS13620 or BF35_RS13615.

Genes: BF35_RS20350, WP_001162675.1, WP_000107513.1, BF35_RS02580, BF35_RS11255, WP_000436682.1, WP_001071207.1, BF35_RS22390, WP_000337573.1, WP_000285207.1, BF35_RS01960, WP_000346247.1, WP_000768705.1, BF35_RS25970, WP_000844653.1, BF35_RS27445, BF35_RS24680, BF35_RS13170, WP_000488386.1, WP_000941748.1, BF35_RS14730, WP_000413264.1, BF35_RS14495, WP_000411264.1, WP_000838159.1, BF35_RS25355, BF35_RS17015, WP_000710081.1, WP_001214200.1, BF35_RS01690, WP_000645259.1, BF35_RS02725, WP_001158494.1, WP_000546080.1, BF35_RS19165, BF35_RS09625, WP_000644539.1, BF35_RS00565, WP_000832354.1, WP_000531491.1, BF35_RS09265, BF35_RS26095, BF35_RS07900, WP_000500344.1, WP_033692776.1, WP_001069154.1, WP_000312952.1, WP_000648367.1, BF35_RS13615, WP_000148224.1, BF35_RS13620

Subsystem: Miscellaneous